# 2-Oxocarboxylic acid metabolism - Cyanobium gracile
KEGG pathway cgc01210
Organism: Cyanobium gracile (Prokaryotes > Bacteria > Cyanobacteriota > Cyanobium)
The steps and any description are KEGG's general ones. This genome's genes are matched to them by orthology.
Class: Pathway map

2-Oxocarboxylic acids, also called 2-oxo acids and alpha-keto acids, are the most elementary set of metabolites that includes pyruvate (2-oxopropanoate), 2-oxobutanoate, oxaloacetate (2-oxosuccinate) and 2-oxoglutarate. This diagram illustrates the architecture of chain extension and modification reaction modules for 2-oxocarboxylic acids. The chain extension module RM001 is a tricarboxylic pathway where acetyl-CoA derived carbon is used to extend the chain length by one. The chain modification modules RM002 (including RM032) and RM033, together with a reductive amination step (RC00006 or RC00036), generate basic and branched-chain amino acids, respectively. The modification module RM030 is used in the biosynthesis of glucosinolates, a class of plant secondary metabolites, for conversion to oxime followed by addition of thio-glucose moiety. Furthermore, the chain extension from 2-oxoadipate to 2-oxosuberate is followed by coenzyme B biosynthesis in methonogenic archaea.

Valine/isoleucine biosynthesis, pyruvate => valine / 2-oxobutanoate => isoleucine (module M00019, complete in this genome)
1. Pyruvate => (S)-2-Acetolactate. (S)-2-Acetolactate + CO2 <=> 2 Pyruvate (R00226, EC 2.2.1.6). Catalysed by acetolactate synthase I/II/III large subunit: Cyagr_0049; acetolactate synthase I/III small subunit: Cyagr_1167.
2. (S)-2-Acetolactate <=> 3-Hydroxy-3-methyl-2-oxobutanoic acid (R05071, EC 1.1.1.86). Catalysed by ketol-acid reductoisomerase: Cyagr_1359.
3. 3-Hydroxy-3-methyl-2-oxobutanoic acid => (R)-2,3-Dihydroxy-3-methylbutanoate. (R)-2,3-Dihydroxy-3-methylbutanoate + NADP+ <=> 3-Hydroxy-3-methyl-2-oxobutanoic acid + NADPH + H+ (R04440, EC 1.1.1.86). Catalysed by ketol-acid reductoisomerase: Cyagr_1359.
- Alternative to steps 2-3: (S)-2-Acetolactate => (R)-2,3-Dihydroxy-3-methylbutanoate. (R)-2,3-Dihydroxy-3-methylbutanoate + NADP+ <=> (S)-2-Acetolactate + NADPH + H+ (R04439, EC 1.1.1.86). Catalysed by ketol-acid reductoisomerase: Cyagr_1359.
4. (R)-2,3-Dihydroxy-3-methylbutanoate => 3-Methyl-2-oxobutanoic acid. (R)-2,3-Dihydroxy-3-methylbutanoate <=> 3-Methyl-2-oxobutanoic acid + H2O (R04441, EC 4.2.1.9). Catalysed by dihydroxy-acid dehydratase: Cyagr_0526.
5. 3-Methyl-2-oxobutanoic acid <=> L-Valine. L-Valine + 2-Oxoglutarate <=> 3-Methyl-2-oxobutanoic acid + L-Glutamate (R01214, EC 2.6.1.42). Catalysed by branched-chain amino acid aminotransferase: Cyagr_0566.
6. New starting compound: 2-Oxobutanoate => (S)-2-Aceto-2-hydroxybutanoate. Pyruvate + 2-Oxobutanoate <=> (S)-2-Aceto-2-hydroxybutanoate + CO2 (R08648, EC 2.2.1.6). Catalysed by acetolactate synthase I/II/III large subunit: Cyagr_0049; acetolactate synthase I/III small subunit: Cyagr_1167.
7. (S)-2-Aceto-2-hydroxybutanoate <=> (R)-3-Hydroxy-3-methyl-2-oxopentanoate (R05069, EC 1.1.1.86). Catalysed by ketol-acid reductoisomerase: Cyagr_1359.
8. (R)-3-Hydroxy-3-methyl-2-oxopentanoate => (R)-2,3-Dihydroxy-3-methylpentanoate. (R)-2,3-Dihydroxy-3-methylpentanoate + NADP+ <=> (R)-3-Hydroxy-3-methyl-2-oxopentanoate + NADPH + H+ (R05068, EC 1.1.1.86). Catalysed by ketol-acid reductoisomerase: Cyagr_1359.
9. (R)-2,3-Dihydroxy-3-methylpentanoate => (S)-3-Methyl-2-oxopentanoic acid. (R)-2,3-Dihydroxy-3-methylpentanoate <=> (S)-3-Methyl-2-oxopentanoic acid + H2O (R05070, EC 4.2.1.9). Catalysed by dihydroxy-acid dehydratase: Cyagr_0526.
10. (S)-3-Methyl-2-oxopentanoic acid <=> L-Isoleucine. L-Isoleucine + 2-Oxoglutarate <=> (S)-3-Methyl-2-oxopentanoic acid + L-Glutamate (R02199, EC 2.6.1.42). Catalysed by branched-chain amino acid aminotransferase: Cyagr_0566.

Citrate cycle, first carbon oxidation, oxaloacetate => 2-oxoglutarate (module M00010, complete in this genome)
1. Oxaloacetate + Acetyl-CoA => Citrate. Citrate + CoA <=> Acetyl-CoA + H2O + Oxaloacetate (R00351, EC 2.3.3.5). Catalysed by 2-methylcitrate synthase: Cyagr_2872.
2. Citrate => Isocitrate. Citrate <=> cis-Aconitate + H2O (R01325, EC 4.2.1.3). Catalysed by aconitate hydratase 2 / 2-methylisocitrate dehydratase: Cyagr_2426. Then: Isocitrate <=> cis-Aconitate + H2O (R01900, EC 4.2.1.3). Catalysed by aconitate hydratase 2 / 2-methylisocitrate dehydratase: Cyagr_2426. Alternatively: Citrate <=> Isocitrate (R01324, EC 4.2.1.3). Catalysed by aconitate hydratase 2 / 2-methylisocitrate dehydratase: Cyagr_2426.
3. Isocitrate => 2-Oxoglutarate. Isocitrate + NADP+ <=> Oxalosuccinate + NADPH + H+ (R01899, EC 1.1.1.42). Catalysed by isocitrate dehydrogenase: Cyagr_2160. Then: Oxalosuccinate <=> 2-Oxoglutarate + CO2 (R00268, EC 1.1.1.42). Catalysed by isocitrate dehydrogenase: Cyagr_2160. Alternatively: Isocitrate + NADP+ <=> 2-Oxoglutarate + CO2 + NADPH + H+ (R00267, EC 1.1.1.42). Catalysed by isocitrate dehydrogenase: Cyagr_2160.

Ornithine biosynthesis, glutamate => ornithine (module M00028, complete in this genome)
1. L-Glutamate => N-Acetyl-L-glutamate. Acetyl-CoA + L-Glutamate <=> CoA + N-Acetyl-L-glutamate (R00259, EC 2.3.1.1). Catalysed by glutamate N-acetyltransferase / amino-acid N-acetyltransferase: Cyagr_2744.
2. N-Acetyl-L-glutamate => N-Acetyl-L-glutamate 5-phosphate. ATP + N-Acetyl-L-glutamate <=> ADP + N-Acetyl-L-glutamate 5-phosphate (R02649, EC 2.7.2.8). Catalysed by acetylglutamate kinase: Cyagr_0080.
3. N-Acetyl-L-glutamate 5-phosphate => N-Acetyl-L-glutamate 5-semialdehyde. N-Acetyl-L-glutamate 5-semialdehyde + Orthophosphate + NADP+ <=> N-Acetyl-L-glutamate 5-phosphate + NADPH + H+ (R03443, EC 1.2.1.38). Catalysed by N-acetyl-gamma-glutamyl-phosphate reductase: Cyagr_0591.
4. N-Acetyl-L-glutamate 5-semialdehyde => N-Acetylornithine. N-Acetylornithine + 2-Oxoglutarate <=> N-Acetyl-L-glutamate 5-semialdehyde + L-Glutamate (R02283, EC 2.6.1.11). Catalysed by acetylornithine/N-succinyldiaminopimelate aminotransferase: Cyagr_1339.
5. N-Acetylornithine => L-Ornithine. N-Acetylornithine + L-Glutamate <=> L-Ornithine + N-Acetyl-L-glutamate (R02282, EC 2.3.1.35). Catalysed by glutamate N-acetyltransferase / amino-acid N-acetyltransferase: Cyagr_2744.

Leucine biosynthesis, 2-oxoisovalerate => 2-oxoisocaproate (module M00432, complete in this genome)
1. 3-Methyl-2-oxobutanoic acid + Acetyl-CoA => alpha-Isopropylmalate. alpha-Isopropylmalate + CoA <=> Acetyl-CoA + 3-Methyl-2-oxobutanoic acid + H2O (R01213, EC 2.3.3.13). Catalysed by 2-isopropylmalate synthase: Cyagr_0326.
2. alpha-Isopropylmalate => (2R,3S)-3-Isopropylmalate. alpha-Isopropylmalate <=> 2-Isopropylmaleate + H2O (R03968, EC 4.2.1.33). Catalysed by 3-isopropylmalate/(R)-2-methylmalate dehydratase large subunit: Cyagr_2070; 3-isopropylmalate/(R)-2-methylmalate dehydratase small subunit: Cyagr_2069. Then: (2R,3S)-3-Isopropylmalate <=> 2-Isopropylmaleate + H2O (R04001, EC 4.2.1.33). Catalysed by 3-isopropylmalate/(R)-2-methylmalate dehydratase large subunit: Cyagr_2070; 3-isopropylmalate/(R)-2-methylmalate dehydratase small subunit: Cyagr_2069.
3. (2R,3S)-3-Isopropylmalate => 4-Methyl-2-oxopentanoate. (2R,3S)-3-Isopropylmalate + NAD+ <=> (2S)-2-Isopropyl-3-oxosuccinate + NADH + H+ (R04426, EC 1.1.1.85). Catalysed by 3-isopropylmalate dehydrogenase: Cyagr_0732. Then: 4-Methyl-2-oxopentanoate + CO2 <=> (2S)-2-Isopropyl-3-oxosuccinate (R01652). Non-enzymatic.

Pyruvate oxidation, pyruvate => acetyl-CoA (module M00307, complete in this genome)
1. Pyruvate + Thiamin diphosphate => 2-(alpha-Hydroxyethyl)thiamine diphosphate. Pyruvate + Thiamin diphosphate <=> 2-(alpha-Hydroxyethyl)thiamine diphosphate + CO2 (R00014, EC 1.2.4.1, 2.2.1.6). Catalysed by pyruvate dehydrogenase E1 component subunit alpha: Cyagr_1184; pyruvate dehydrogenase E1 component subunit beta: Cyagr_0464; acetolactate synthase I/II/III large subunit: Cyagr_0049; acetolactate synthase I/III small subunit: Cyagr_1167.
2. 2-(alpha-Hydroxyethyl)thiamine diphosphate + Enzyme N6-(lipoyl)lysine <=> [Dihydrolipoyllysine-residue acetyltransferase] S-acetyldihydrolipoyllysine + Thiamin diphosphate (R03270, EC 1.2.4.1). Catalysed by pyruvate dehydrogenase E1 component subunit alpha: Cyagr_1184; pyruvate dehydrogenase E1 component subunit beta: Cyagr_0464.
3. [Dihydrolipoyllysine-residue acetyltransferase] S-acetyldihydrolipoyllysine => Acetyl-CoA + Enzyme N6-(dihydrolipoyl)lysine. Acetyl-CoA + Enzyme N6-(dihydrolipoyl)lysine <=> CoA + [Dihydrolipoyllysine-residue acetyltransferase] S-acetyldihydrolipoyllysine (R02569, EC 2.3.1.12). Catalysed by pyruvate dehydrogenase E2 component (dihydrolipoyllysine-residue acetyltransferase): Cyagr_1289.
- Alternative to steps 1-3: Pyruvate => Acetyl-CoA. Pyruvate + CoA + NAD+ <=> Acetyl-CoA + CO2 + NADH + H+ (R00209, EC 1.2.1.104). Catalysed by pyruvate dehydrogenase E1 component subunit alpha: Cyagr_1184; pyruvate dehydrogenase E1 component subunit beta: Cyagr_0464; dihydrolipoyl dehydrogenase: Cyagr_1333; pyruvate dehydrogenase E2 component (dihydrolipoyllysine-residue acetyltransferase): Cyagr_1289. Alternatively: 2 Reduced ferredoxin + Acetyl-CoA + CO2 + 2 H+ <=> 2 Oxidized ferredoxin + Pyruvate + CoA (R01196, EC 1.2.7.1). Catalysed by pyruvate-ferredoxin/flavodoxin oxidoreductase: Cyagr_3413. Alternatively: Pyruvate + CoA + Oxidized flavodoxin <=> Acetyl-CoA + CO2 + Reduced flavodoxin (R10866, EC 1.2.8.1). Catalysed by pyruvate-ferredoxin/flavodoxin oxidoreductase: Cyagr_3413.
4. Enzyme N6-(dihydrolipoyl)lysine => Enzyme N6-(lipoyl)lysine. Enzyme N6-(dihydrolipoyl)lysine + NAD+ <=> Enzyme N6-(lipoyl)lysine + NADH + H+ (R07618, EC 1.8.1.4). Catalysed by dihydrolipoyl dehydrogenase: Cyagr_1333.

Isoleucine biosynthesis, pyruvate => 2-oxobutanoate (module M00535, partly present)
1. Pyruvate => (R)-2-Methylmalate. Reaction R07399. No gene is listed for this step.
2. (R)-2-Methylmalate => 2-Methylmaleate. (R)-2-Methylmalate <=> 2-Methylmaleate + H2O (R03896, EC 4.2.1.35). Catalysed by 3-isopropylmalate/(R)-2-methylmalate dehydratase large subunit: Cyagr_2070; 3-isopropylmalate/(R)-2-methylmalate dehydratase small subunit: Cyagr_2069.
3. 2-Methylmaleate => D-erythro-3-Methylmalate. 2-Methylmaleate + H2O <=> D-erythro-3-Methylmalate (R03898, EC 4.2.1.35). Catalysed by 3-isopropylmalate/(R)-2-methylmalate dehydratase large subunit: Cyagr_2070; 3-isopropylmalate/(R)-2-methylmalate dehydratase small subunit: Cyagr_2069.
4. D-erythro-3-Methylmalate => 2-Oxobutanoate. 2-Oxobutanoate + CO2 + NADH + H+ <=> D-erythro-3-Methylmalate + NAD+ (R00994, EC 1.1.1.85). Catalysed by 3-isopropylmalate dehydrogenase: Cyagr_0732.

Further reactions
- L-Aspartate => 4-Phospho-L-aspartate. ATP + L-Aspartate <=> ADP + 4-Phospho-L-aspartate (R00480, EC 2.7.2.4). Catalysed by aspartate kinase: Cyagr_2280.
- 4-Phospho-L-aspartate => L-Aspartate 4-semialdehyde. L-Aspartate 4-semialdehyde + Orthophosphate + NADP+ <=> 4-Phospho-L-aspartate + NADPH + H+ (R02291, EC 1.2.1.11). Catalysed by aspartate-semialdehyde dehydrogenase: Cyagr_2292.
- Links 2-Oxoglutarate + L-Phenylalanine and L-Glutamate + Phenylpyruvate. L-Phenylalanine + 2-Oxoglutarate <=> Phenylpyruvate + L-Glutamate (R00694, EC 2.6.1.1). Catalysed by aspartate aminotransferase: Cyagr_0685.
- Links 2-Oxoglutarate + L-Tyrosine and L-Glutamate + 3-(4-Hydroxyphenyl)pyruvate. L-Tyrosine + 2-Oxoglutarate <=> 3-(4-Hydroxyphenyl)pyruvate + L-Glutamate (R00734, EC 2.6.1.1). Catalysed by aspartate aminotransferase: Cyagr_0685.
- 2-Oxoglutarate => Succinyl-CoA. 2-Oxoglutarate + CoA + NAD+ <=> Succinyl-CoA + CO2 + NADH + H+ (R08549, EC 1.2.1.105). Catalysed by dihydrolipoyl dehydrogenase: Cyagr_1333.
- 2-Oxoadipate => Glutaryl-CoA. 2-Oxoadipate + CoA + NAD+ <=> Glutaryl-CoA + CO2 + NADH + H+ (R01933, EC 1.2.1.-). Catalysed by dihydrolipoyl dehydrogenase: Cyagr_1333.
- 3-Methyl-2-oxobutanoic acid => 2-Methylpropanoyl-CoA. 3-Methyl-2-oxobutanoic acid + CoA + NAD+ <=> 2-Methylpropanoyl-CoA + CO2 + NADH + H+ (R01210, EC 1.2.1.25). Catalysed by dihydrolipoyl dehydrogenase: Cyagr_1333.
- 2-Oxobutanoate <=> (S)-2-Aminobutanoate. (S)-2-Aminobutanoate + 2-Oxoglutarate <=> 2-Oxobutanoate + L-Glutamate (R10991, EC 2.6.1.42). Catalysed by branched-chain amino acid aminotransferase: Cyagr_0566.
- (S)-3-Methyl-2-oxopentanoic acid => (S)-2-Methylbutanoyl-CoA. (S)-3-Methyl-2-oxopentanoic acid + CoA + NAD+ <=> (S)-2-Methylbutanoyl-CoA + CO2 + NADH + H+ (R03171, EC 1.2.1.25). Catalysed by dihydrolipoyl dehydrogenase: Cyagr_1333.
- Oxaloacetate <=> L-Aspartate. L-Aspartate + 2-Oxoglutarate <=> Oxaloacetate + L-Glutamate (R00355, EC 2.6.1.1). Catalysed by aspartate aminotransferase: Cyagr_0685.
- alpha-Isopropylmalate => (2R,3S)-3-Isopropylmalate. (2R,3S)-3-Isopropylmalate <=> alpha-Isopropylmalate (R10170, EC 4.2.1.33). Catalysed by 3-isopropylmalate/(R)-2-methylmalate dehydratase large subunit: Cyagr_2070; 3-isopropylmalate/(R)-2-methylmalate dehydratase small subunit: Cyagr_2069.
- (2R,3S)-3-Isopropylmalate => 4-Methyl-2-oxopentanoate. (2R,3S)-3-Isopropylmalate + NAD+ <=> 4-Methyl-2-oxopentanoate + CO2 + NADH + H+ (R10052, EC 1.1.1.85). Catalysed by 3-isopropylmalate dehydrogenase: Cyagr_0732.
- 4-Methyl-2-oxopentanoate <=> L-Leucine. L-Leucine + 2-Oxoglutarate <=> 4-Methyl-2-oxopentanoate + L-Glutamate (R01090, EC 2.6.1.42). Catalysed by branched-chain amino acid aminotransferase: Cyagr_0566.
- 4-Methyl-2-oxopentanoate => 3-Methylbutanoyl-CoA. 4-Methyl-2-oxopentanoate + CoA + NAD+ <=> 3-Methylbutanoyl-CoA + CO2 + NADH + H+ (R01651, EC 1.2.1.25). Catalysed by dihydrolipoyl dehydrogenase: Cyagr_1333.
- L-Alanine <=> Pyruvate. L-Alanine + Glyoxylate <=> Pyruvate + Glycine (R00369, EC 2.6.1.44). Catalysed by alanine-glyoxylate transaminase / serine-glyoxylate transaminase / serine-pyruvate transaminase: Cyagr_0477.
- 2-(2'-Methylthio)ethylmalic acid <=> 3-(2'-Methylthio)ethylmalic acid (R08620, EC 4.2.1.170). Catalysed by 3-isopropylmalate/(R)-2-methylmalate dehydratase large subunit: Cyagr_2070.
- Links 2-Oxo-5-methylthiopentanoic acid and Homomethionine. 2-Oxo-5-methylthiopentanoic acid + L-Amino acid <=> Homomethionine + 2-Oxo acid (R08622, EC 2.6.1.-). Catalysed by branched-chain amino acid aminotransferase: Cyagr_0566.
- 2-(3'-Methylthio)propylmalic acid <=> 3-(3'-Methylthio)propylmalic acid (R08624, EC 4.2.1.170). Catalysed by 3-isopropylmalate/(R)-2-methylmalate dehydratase large subunit: Cyagr_2070.
- Links 2-Oxo-6-methylthiohexanoic acid and Dihomomethionine. 2-Oxo-6-methylthiohexanoic acid + L-Amino acid <=> Dihomomethionine + 2-Oxo acid (R08626, EC 2.6.1.-). Catalysed by branched-chain amino acid aminotransferase: Cyagr_0566.
- 2-(4'-Methylthio)butylmalic acid <=> 3-(4'-Methylthio)butylmalic acid (R08628, EC 4.2.1.170). Catalysed by 3-isopropylmalate/(R)-2-methylmalate dehydratase large subunit: Cyagr_2070.
- 2-(5'-Methylthio)pentylmalic acid <=> 3-(5'-Methylthio)pentylmalic acid (R08634, EC 4.2.1.170). Catalysed by 3-isopropylmalate/(R)-2-methylmalate dehydratase large subunit: Cyagr_2070.
- 2-(6'-Methylthio)hexylmalic acid <=> 3-(6'-Methylthio)hexylmalic acid (R08641, EC 4.2.1.170). Catalysed by 3-isopropylmalate/(R)-2-methylmalate dehydratase large subunit: Cyagr_2070.
- 2-(7'-Methylthio)heptylmalic acid <=> 3-(7'-Methylthio)heptylmalic acid (R08645, EC 4.2.1.170). Catalysed by 3-isopropylmalate/(R)-2-methylmalate dehydratase large subunit: Cyagr_2070.

Modules complete in this genome
- Valine/isoleucine biosynthesis, pyruvate => valine / 2-oxobutanoate => isoleucine (M00019)
- Ornithine biosynthesis, glutamate => ornithine (M00028)
- Citrate cycle, first carbon oxidation, oxaloacetate => 2-oxoglutarate (M00010)
- Leucine biosynthesis, 2-oxoisovalerate => 2-oxoisocaproate (M00432)
- Pyruvate oxidation, pyruvate => acetyl-CoA (M00307)
